Cardiolipin Biosynthesis CL(a-13:0/i-17:0/a-15:0/i-15:0) (SMP0046913, PW047819)

Organism: Homo sapiens
Category: Disease

Summary:
Cardiolipin (CL) is an important component of the inner mitochondrial membrane where it constitutes about 20% of the total lipid composition. It is essential for the optimal function of numerous enzymes that are involved in mitochondrial energy metabolism. (Wikipedia) Cardiolipin biosynthesis occurs mainly in the mitochondria, but there also exists an alternative synthesis route for CDP-diacylglycerol that takes place in the endoplasmic reticulum. This second route may supplement this pathway. All membrane-localized enzymes are coloured dark green in the image. First, dihydroxyacetone phosphate (or glycerone phosphate) from glycolysis is used by the cytosolic enzyme glycerol-3-phosphate dehydrogenase [NAD(+)] to synthesize sn-glycerol 3-phosphate. Second, the mitochondrial outer membrane enzyme glycerol-3-phosphate acyltransferase esterifies an acyl-group to the sn-1 position of sn-glycerol 3-phosphate to form 1-acyl-sn-glycerol 3-phosphate (lysophosphatidic acid or LPA). Third, the enzyme 1-acyl-sn-glycerol-3-phosphate acyltransferase converts LPA into phosphatidic acid (PA or 1,2-diacyl-sn-glycerol 3-phosphate) by esterifying an acyl-group to the sn-2 position of the glycerol backbone. PA is then transferred to the inner mitochondrial membrane to continue cardiolipin synthesis. Fourth, magnesium-dependent phosphatidate cytidylyltransferase catalyzes the conversion of PA into CDP-diacylglycerol. Fifth, CDP-diacylglycerol--glycerol-3-phosphate 3-phosphatidyltransferase synthesizes phosphatidylglycerophosphate (PGP). Sixth, phosphatidylglycerophosphatase and protein-tyrosine phosphatase dephosphorylates PGP to form phosphatidylglycerol (PG). Last, cardiolipin synthase catalyzes the synthesis of cardiolipin by transferring a phosphatidyl group from a second CDP-diacylglycerol to PG. It requires a divalent metal cation cofactor. Newly synthesized cardiolipins undergo remodeling, a process carried out by the enzyme tafazzin. A mutated tafazzin gene disrupts this post-synthetic remodeling and causes Barth syndrome (BTHS), an X-linked human disease (PMID: 16973164). BTHS patients seem to lack acyl specificity and consequently, many potential cardiolipin species can exist (PMID: 16226238).

Proteins:
Phosphatidate cytidylyltransferase 2 (CDS2, O95674); Cardiolipin synthase (CRLS1, Q9UJA2); CDP-diacylglycerol--glycerol-3-phosphate 3-phosphatidyltransferase, mitochondrial (PGS1, Q32NB8); Glycerol-3-phosphate acyltransferase 1, mitochondrial (GPAM, Q9HCL2); Glycerol-3-phosphate dehydrogenase [NAD(+)], cytoplasmic (GPD1, P21695); Phosphatidylglycerophosphatase and protein-tyrosine phosphatase 1 (PTPMT1, Q8WUK0); 1-acyl-sn-glycerol-3-phosphate acyltransferase epsilon (AGPAT5, Q9NUQ2)

Metabolites:
Anteisotridecanoyl-CoA; CDP-DG(a-13:0/i-17:0); CDP-DG(a-15:0/i-15:0); CL(a-13:0/i-17:0/a-15:0/i-15:0); Coenzyme A; Cytidine monophosphate; Cytidine triphosphate; Dihydroxyacetone phosphate; Glycerol 3-phosphate; Hydrogen Ion; Isoheptadecanoyl-CoA; LPA(a-13:0/0:0); NAD; NADH; PA(a-13:0/i-17:0); PG(a-13:0/i-17:0); PGP(a-13:0/i-17:0); Phosphate; Pyrophosphate; Water

Reactions:
1. NADH + Dihydroxyacetone phosphate + Hydrogen Ion => NAD + Glycerol 3-phosphate; catalysed by Glycerol-3-phosphate dehydrogenase [NAD(+)], cytoplasmic (GPD1)
2. Anteisotridecanoyl-CoA + Glycerol 3-phosphate => Coenzyme A + LPA(a-13:0/0:0); catalysed by Glycerol-3-phosphate acyltransferase 1, mitochondrial (GPAM)
3. Isoheptadecanoyl-CoA + LPA(a-13:0/0:0) => Coenzyme A + PA(a-13:0/i-17:0); catalysed by 1-acyl-sn-glycerol-3-phosphate acyltransferase epsilon (AGPAT5)
4. Cytidine triphosphate + PA(a-13:0/i-17:0) => CDP-DG(a-13:0/i-17:0) + Pyrophosphate; catalysed by Phosphatidate cytidylyltransferase 2 (CDS2); EC 2.7.7.41
5. CDP-DG(a-13:0/i-17:0) + Glycerol 3-phosphate => Cytidine monophosphate + PGP(a-13:0/i-17:0); catalysed by CDP-diacylglycerol--glycerol-3-phosphate 3-phosphatidyltransferase, mitochondrial (PGS1); EC 2.7.8.5
6. Water + PGP(a-13:0/i-17:0) => Phosphate + PG(a-13:0/i-17:0); catalysed by Phosphatidylglycerophosphatase and protein-tyrosine phosphatase 1 (PTPMT1)
7. CDP-DG(a-15:0/i-15:0) + PG(a-13:0/i-17:0) => Cytidine monophosphate + CL(a-13:0/i-17:0/a-15:0/i-15:0); catalysed by Cardiolipin synthase (CRLS1)

Linked pathways:
Glycolysis via Dihydroxyacetone phosphate

References:
PMID 16678169, PMID 21173190, PMID 22409430, PMID 18238778, PMID 16460752, PMID 24549054, PMID 7772607, PMID 14702039, PMID 17974005